Valine, leucine and isoleucine degradation in Absiella dolichum (metagenomic species pangenome msp_0852)
Subsystem of Gut microbiome atlas model msp_0852, a genome-scale metabolic model of Absiella dolichum (metagenomic species pangenome msp_0852). It holds 4 reactions.
The model file names no subsystems; reactions are grouped by the subsystem or pathway that their identifiers have in BiGG, VMH, KEGG or MetaCyc, so a group may be only a fragment of its pathway.

reaction | equation | compartment | EC | gene rule | PMID
rxn01355: Propanoyl-CoA:carbon-dioxide ligase (ADP-forming) | ATP + Propionyl-CoA + H2CO3 => ADP + Phosphate + H+ + D-methylmalonyl-CoA | cytosol | 6.4.1.3 | - | -
rxn01504: (S)-3-Hydroxy-3-methylglutaryl-CoA hydro-lyase | HMG-CoA <=> H2O + 3-Methylglutaconyl-CoA | cytosol | 4.2.1.18 | - | -
rxn02729: (S)-Methylmalonate semialdehyde:NAD+ oxidoreductase | H2O + NAD + 3-Oxo-2-methylpropanoate => NADH + 2 H+ + Methylmalonate | cytosol | 1.2.1.3 | - | -
rxn02866: 3-Methylbutanoyl-CoA:(acceptor) 2,3-oxidoreductase | FADH2 + Dimethylacryloyl-CoA => FAD + Isovaleryl-CoA | cytosol | 1.3.99.3, 1.3.99.10 | - | -